One subsystem of AGORA2 Enterococcus sp GMD3E, a genome-scale metabolic model of Enterococcus sp GMD3E, version 2.01: 8 reactions and 4 genes.

1. 2-Acetolactate pyruvate-lyase (carboxylating), EC 2.2.1.6
   (S)-2-Acetolactate + Thiamine diphosphate <=> Hydroxy ethyl Thiamin diphosphate + Pyruvate  (cytosol)
   Genes: GMD3E_RS22175
   MetaNetX MNXR70454

2. pyruvatethiamin diphosphate acetaldehydetransferase, EC 2.2.1.6
   H+ + Pyruvate + Thiamine diphosphate => CO2 + Hydroxy ethyl Thiamin diphosphate  (cytosol)
   Genes: GMD3E_RS22175 or (GMD3E_RS19050 and GMD3E_RS19045)
   MetaNetX MNXR73600

3. Isoleucine Transaminase, EC 2.6.1.42
   2-Oxoglutarate + L-isoleucine <=> 3-methyl-2-oxopentanoate + L-glutamate  (cytosol)
   Genes: GMD3E_RS22475
   Rhea 24804; KEGG R02199; MetaNetX MNXR96228

4. 2-oxoisovalerate dehydrogenase (acylating; 3-methyl-2-oxopentanoate), EC 1.2.1.25
   3-methyl-2-oxopentanoate + CoA + NAD+ => 2-methylbutanoyl-CoA(4-) + CO2 + NADH  (cytosol)
   MetaNetX MNXR79602

5. Leucine Transaminase, EC 2.6.1.42, 2.6.1.6, 2.6.1.67
   2-Oxoglutarate + L-leucine <=> 4-methyl-2-oxopentanoate + L-glutamate  (cytosol)
   Genes: GMD3E_RS22475
   Rhea 18324; KEGG R01090; MetaNetX MNXR96229

6. 2-oxoisovalerate dehydrogenase (acylating; 4-methyl-2-oxopentaoate), EC 1.2.1.25
   4-methyl-2-oxopentanoate + CoA + NAD+ <=> CO2 + Isovaleryl-CoA + NADH  (cytosol)
   MetaNetX MNXR3955

7. Valine Transaminase, EC 2.6.1.42, 2.6.1.6
   2-Oxoglutarate + L-valine <=> 3-methyl-2-oxobutanoate + L-glutamate  (cytosol)
   Genes: GMD3E_RS22475
   KEGG R01214; MetaNetX MNXR96230

8. Lipoamide synthase, EC 1.2.4.1
   S-Acetyldihydrolipoamide + Thiamine diphosphate => Hydroxy ethyl Thiamin diphosphate + lipoamide  (cytosol)
   Genes: GMD3E_RS19050 and GMD3E_RS19045
   MetaNetX MNXR79609

Genes: GMD3E_RS22175, GMD3E_RS19050, GMD3E_RS19045, GMD3E_RS22475

Subsystem: Valine, leucine, and isoleucine metabolism